Toluene degradation in Aggregatibacter actinomycetemcomitans
Subsystem of 714.700 (emmamglass/ProbioticsAndWomensHealth), a genome-scale metabolic model of Aggregatibacter actinomycetemcomitans. It holds 4 reactions and 2 genes.
The model file names no subsystems; reactions are grouped by the subsystem or pathway that their identifiers have in BiGG, VMH, KEGG or MetaCyc, so a group may be only a fragment of its pathway.
Identifiers like dpg:DESPIGER_0862 are KEGG genes, often of other species, which seem to stand in for this genome's matching genes.

reaction | equation | compartment | EC | gene rule | PMID
rxn16084_c: Dienelactone Hydrolase | 2-Chloro-5-methyl-cis-dienelactone + H2O <-> 2-Chloro-5-methylmaleylacetate + H+ | cytosol | 3.1.1.45 | dpg:DESPIGER_0862 | -
rxn16082_c: Dienelactone Hydrolase | 3-Chloro-2-methylmaleylacetate + H+ -> 3-Chloro-2-methyldienelactone + H2O | cytosol | 3.1.1.45 | dpg:DESPIGER_0862 | -
rxn02540_c: Toluene,NADPH:oxogen oxidoreductase (2-hydroxylating) | Toluol + NADPH + O2 + H+ -> o-Cresol + H2O + NADP | cytosol | 1.14.13.7 | aber:BSR55_16110 | -
rxn02577_c: o-Cresol,NADPH:oxogen oxidoreductase (2-hydroxylating) | NADPH + O2 + H+ + o-Cresol -> 3-Methylcatechol + H2O + NADP | cytosol | 1.14.13.7 | aber:BSR55_16110 | -

Genes: dpg:DESPIGER_0862, aber:BSR55_16110